filtered-Reactions.tbl (DriesClose/Validation-PaRMMoSaHN): Reactions with no subsystem (part 1 of 2)
Organism: an organism or community that the file does not name
296 reactions and 168 genes.

- Phosphoenolpyruvate [cytosol] + TRHL [extracellular space] => Pyruvate [cytosol] + Trehalose 6-phosphate [cytosol]. trehalose transport via PEP:Pyr PTS, encoded by HFBJIN_03880 or HFBJIN_12070 or HFBJIN_23890.
- H+ [extracellular space] + Pyruvate [extracellular space] <=> H+ [cytosol] + Pyruvate [cytosol]. pyruvate reversible transport via proton symport, encoded by HFBJIN_03035 or HFBJIN_19520.
- Phosphoenolpyruvate [cytosol] + L-Ascorbate [extracellular space] <=> Pyruvate [cytosol] + L-Ascorbate 6-phosphate [cytosol]. L-ascorbate transport via PEP:Pyr PTS (periplasm), encoded by HFBJIN_14155.
- H2O [cytosol] + ATP [cytosol] + L-Glutamate [extracellular space] => Phosphate [cytosol] + H+ [cytosol] + ADP [cytosol] + L-Glutamate [cytosol]. ATP phosphohydrolase (polar-amino-acid-importing) (EC 3.6.3.21), encoded by HFBJIN_12465 or HFBJIN_21220 or HFBJIN_24360.
- L-Glutamate [extracellular space] + H+ [extracellular space] <=> H+ [cytosol] + L-Glutamate [cytosol]. GLUt2, encoded by HFBJIN_04400 or HFBJIN_08260 or HFBJIN_16735 or HFBJIN_20595 or HFBJIN_20820 or HFBJIN_23020.
- L-Glutamate [extracellular space] + Na+ [extracellular space] <=> L-Glutamate [cytosol] + Na+ [cytosol]. Na+/glutamate symport, encoded by HFBJIN_04400 or HFBJIN_08260 or HFBJIN_16735 or HFBJIN_20595 or HFBJIN_20820 or HFBJIN_23020.
- 36.5027 H2O + 0.0051655 TPP + 0.0051655 Riboflavin + 41.3099 ATP + 0.0051655 NAD + 0.302882 L-Glutamate + 0.302882 L-Glutamine + 0.0051655 NADP + 0.0434227 UTP + 0.0051655 FAD + 0.131708 L-Methionine + 0.0051655 S-Adenosyl-L-methionine + 0.0051655 CoA + 0.25153 L-Serine + 0.065235 GTP + 0.172124 L-Aspartate + 0.310489 L-Alanine + 0.475006 Glycine + 0.37563 L-Lysine + 0.224427 L-Arginine + 0.0401912 CTP + 0.063239 L-Tryptophan + 0.204457 L-Phenylalanine + 0.128855 L-Tyrosine + 0.0660919 L-Cysteine + 0.0051655 Tetrahydrofolate + 0.216819 L-Threonine + 0.403208 L-Leucine + 0.0142772 dATP + 0.0051655 Putrescine + 0.0950963 L-Histidine + 0.357086 L-Valine + 0.186864 L-Proline + 0.0051655 10-Formyltetrahydrofolate + 0.0277901 dGTP + 0.0051655 Spermidine + 0.0142772 TTP + 0.313818 L-Isoleucine + 0.0277901 dCTP + 0.00189232 Bactoprenyl diphosphate + 0.00729445 Co2+ + 0.0051655 Pyridoxal phosphate + 0.0051655 Heme + 0.00729445 Mn2+ + 0.00729445 Zn2+ + 0.00729445 Sulfate + 0.00729445 fe3 + 0.0051655 ACP + 0.172124 L-Asparagine + 0.00729445 Ca2+ + 0.00729445 Cu2+ + 0.00729445 Fe2+ + 0.00729445 K+ + 0.0051655 GSH + 0.00729445 Cl- + 0.00729445 Mg + 0.00868943 phosphatidylethanolamine dioctadecanoyl + 0.00868943 Diisoheptadecanoylphosphatidylethanolamine + 0.00868943 Dianteisoheptadecanoylphosphatidylethanolamine + 0.0051655 5-Methyltetrahydrofolate + 0.0051655 Calomide + 0.0051655 Siroheme + 0.00868943 Phosphatidylglycerol dioctadecanoyl + 0.00868943 Stearoylcardiolipin (B. subtilis) + 0.00868943 Diisoheptadecanoylphosphatidylglycerol + 0.00868943 Isoheptadecanoylcardiolipin (B. subtilis) + 0.00868943 Dianteisoheptadecanoylphosphatidylglycerol + 0.00868943 Anteisoheptadecanoylcardiolipin (B. subtilis) + 0.00189232 tcam + 0.00189232 Peptidoglycan polymer (n subunits) + 0.00189232 glycerol teichoic acid (n=45), linked, unsubstituted + 0.00189232 glycerol teichoic acid (n=45), linked, D-ala substituted + 0.00189232 glycerol teichoic acid (n=45), linked, glucose substituted + 0.00189232 Stearoyllipoteichoic acid (n=24), linked, unsubstituted + 0.00189232 Isoheptadecanoyllipoteichoic acid (n=24), linked, unsubstituted + 0.00189232 Anteisoheptadecanoyllipoteichoic acid (n=24), linked, unsubstituted + 0.00189232 Stearoyllipoteichoic acid (n=24), linked, glucose substituted + 0.00189232 Isoheptadecanoyllipoteichoic acid (n=24), linked, glucose substituted + 0.00189232 Anteisoheptadecanoyllipoteichoic acid (n=24), linked, glucose substituted + 0.00189232 Stearoyllipoteichoic acid (n=24), linked, N-acetyl-D-glucosamine + 0.00189232 Isoheptadecanoyllipoteichoic acid (n=24), linked, N-acetyl-D-glucosamine + 0.00189232 Anteisoheptadecanoyllipoteichoic acid (n=24), linked, N-acetyl-D-glucosamine + 0.00189232 Stearoyllipoteichoic acid (n=24), linked, D-alanine substituted + 0.00189232 Isoheptadecanoyllipoteichoic acid (n=24), linked, D-alanine substituted + 0.00189232 Anteisoheptadecanoyllipoteichoic acid (n=24), linked, D-alanine substituted => 0.285899 PPi + 41.2497 Phosphate + 41.257 H+ + 41.257 ADP + 0.0051655 Dimethylbenzimidazole + 0.0051655 apo-ACP + 0.0051655 Cobinamide + 0.00756929 Peptidoglycan polymer (n-1 subunits) + Biomass in the cytosol. Bacterial Gram-positive biomass reaction, no gene assigned.
- H2O [cytosol] + ATP [cytosol] + D-Glucose [extracellular space] => Phosphate [cytosol] + H+ [cytosol] + ADP [cytosol] + D-Glucose [cytosol]. D-Glucose-ABC transport (EC 7.5.2.-), encoded by HFBJIN_05020 or HFBJIN_12400 or HFBJIN_22675 or HFBJIN_25440.
- H2O [cytosol] + ATP [cytosol] + L-Aspartate [extracellular space] => Phosphate [cytosol] + H+ [cytosol] + ADP [cytosol] + L-Aspartate [cytosol]. ATP phosphohydrolase (polar-amino-acid-importing) (EC 3.6.3.21), encoded by HFBJIN_12465 or HFBJIN_21220 or HFBJIN_24360.
- L-Aspartate [extracellular space] + H+ [extracellular space] <=> H+ [cytosol] + L-Aspartate [cytosol]. Aspartate-H+ symport, encoded by HFBJIN_08260 or HFBJIN_16735 or HFBJIN_20820 or HFBJIN_25995.
- H2O [cytosol] + ATP [cytosol] + Sulfate [extracellular space] => Phosphate [cytosol] + H+ [cytosol] + ADP [cytosol] + Sulfate [cytosol]. sulfate-transporting ATPase (EC 3.6.3.25), encoded by HFBJIN_21310 or HFBJIN_21320 or HFBJIN_21330 or HFBJIN_25290.
- Sulfate [extracellular space] + 2 H+ [extracellular space] <=> 2 H+ [cytosol] + Sulfate [cytosol]. sulfate transport in via proton symport (EC 2.A.53.-.-), encoded by HFBJIN_02945 or HFBJIN_05330 or HFBJIN_12920 or HFBJIN_15150 or HFBJIN_20830.
- Sulfate [extracellular space] + 2 Na+ [extracellular space] <=> Sulfate [cytosol] + 2 Na+ [cytosol]. sulfate transport via sodium symport, encoded by HFBJIN_02945 or HFBJIN_05330 or HFBJIN_12920 or HFBJIN_15150 or HFBJIN_20830.
- H2O [cytosol] + ATP [cytosol] + Urea [extracellular space] => Phosphate [cytosol] + H+ [cytosol] + ADP [cytosol] + Urea [cytosol]. Urea-ABC transport, encoded by HFBJIN_09125.
- Urea [extracellular space] <=> Urea [cytosol]. Urea transport via facilitate diffusion, no gene assigned.
- H2O [cytosol] + ATP [cytosol] + Choline [extracellular space] => Phosphate [cytosol] + H+ [cytosol] + ADP [cytosol] + Choline [cytosol]. choline transport via ABC system, encoded by HFBJIN_05020 or HFBJIN_14860 or HFBJIN_22440.
- H2O [cytosol] + ATP [cytosol] + Galactose [extracellular space] => Phosphate [cytosol] + H+ [cytosol] + ADP [cytosol] + Galactose [cytosol]. D-galactose transport via ABC system, encoded by HFBJIN_05020 or HFBJIN_22675.
- Galactose [extracellular space] + H+ [extracellular space] <=> H+ [cytosol] + Galactose [cytosol]. D-galactose transport in via proton symport, encoded by HFBJIN_00705 or HFBJIN_07485.
- H2O [cytosol] + ATP [cytosol] + L-Proline [extracellular space] => Phosphate [cytosol] + H+ [cytosol] + ADP [cytosol] + L-Proline [cytosol]. nonpolar-amino-acid-transporting ATPase (EC 3.6.3.22), encoded by HFBJIN_14290 or HFBJIN_14855 or HFBJIN_14860 or HFBJIN_20325 or HFBJIN_24360.
- L-Proline [extracellular space] + Na+ [extracellular space] <=> L-Proline [cytosol] + Na+ [cytosol]. Na+/Proline-L symporter, encoded by HFBJIN_04400 or HFBJIN_05095 or HFBJIN_20285 or HFBJIN_20595.
- L-Proline [extracellular space] + H+ [extracellular space] <=> H+ [cytosol] + L-Proline [cytosol]. L-proline transport in via proton symport, encoded by HFBJIN_04400 or HFBJIN_05095 or HFBJIN_20285 or HFBJIN_20595.
- H+ [extracellular space] + L-Proline [periplasm] <=> H+ [cytosol] + L-Proline [cytosol]. transport of l-proline [extraorganism-cytosol](secondary symport), encoded by HFBJIN_04400 or HFBJIN_05095 or HFBJIN_20285 or HFBJIN_20595.
- H2O [cytosol] + ATP [cytosol] + Xylose [extracellular space] => Phosphate [cytosol] + H+ [cytosol] + ADP [cytosol] + Xylose [cytosol]. D-xylose transport via ABC system, encoded by HFBJIN_05020 or HFBJIN_12400 or HFBJIN_14145 or HFBJIN_21065 or HFBJIN_22675 or HFBJIN_22735 or HFBJIN_25440.
- Xylose [extracellular space] + H+ [extracellular space] <=> H+ [cytosol] + Xylose [cytosol]. D-xylose transport in via proton symport, encoded by HFBJIN_00705 or HFBJIN_19280 or HFBJIN_23105.
- H2O [cytosol] + ATP [cytosol] + L-Valine [extracellular space] => Phosphate [cytosol] + H+ [cytosol] + ADP [cytosol] + L-Valine [cytosol]. nonpolar-amino-acid-transporting ATPase (EC 3.6.3.22), encoded by HFBJIN_12465 or HFBJIN_14290 or HFBJIN_24360 or HFBJIN_26060 or HFBJIN_26070.
- L-Valine [extracellular space] + Na+ [extracellular space] <=> L-Valine [cytosol] + Na+ [cytosol]. L-valine transport in via sodium symport, encoded by HFBJIN_04400 or HFBJIN_07990 or HFBJIN_17060 or HFBJIN_20595.
- L-Valine [extracellular space] + H+ [extracellular space] <=> H+ [cytosol] + L-Valine [cytosol]. L-valine transport in via proton symport, encoded by HFBJIN_04400 or HFBJIN_07990 or HFBJIN_17060 or HFBJIN_20595.
- H2O [cytosol] + ATP [cytosol] + Taurine [extracellular space] => Phosphate [cytosol] + H+ [cytosol] + ADP [cytosol] + Taurine [cytosol]. ATP phosphohydrolase (taurine-importing) (EC 3.6.3.36, 3.A.1.17.-), encoded by HFBJIN_03315 or HFBJIN_17310.
- H2O [cytosol] + ATP [cytosol] + Spermidine [extracellular space] => Phosphate [cytosol] + H+ [cytosol] + ADP [cytosol] + Spermidine [cytosol]. spermidine transport via ABC system (EC 3.6.3.31), encoded by HFBJIN_05020 or HFBJIN_25290.
- H2O [cytosol] + ATP [cytosol] + H2S2O3 [extracellular space] => Phosphate [cytosol] + H+ [cytosol] + ADP [cytosol] + H2S2O3 [cytosol]. thiosulfate transport via ABC system (EC 3.6.3.25, 7.3.2.d), encoded by HFBJIN_21320 or HFBJIN_21330.
- H2O [cytosol] + ATP [cytosol] + Thiamin [extracellular space] => Phosphate [cytosol] + H+ [cytosol] + ADP [cytosol] + Thiamin [cytosol]. thiamine transport via ABC system (EC 7.6.2.p), encoded by HFBJIN_10865 or HFBJIN_16080.
- Thiamin [extracellular space] + H+ [extracellular space] <=> H+ [cytosol] + Thiamin [cytosol]. Thiamine transporter, encoded by HFBJIN_02550 or HFBJIN_14880 or HFBJIN_15150.
- H2O [cytosol] + ATP [cytosol] + Carnitine [extracellular space] => Phosphate [cytosol] + H+ [cytosol] + ADP [cytosol] + Carnitine [cytosol]. Carnitine-ABC transport, encoded by HFBJIN_10905.
- Carnitine [extracellular space] + H+ [extracellular space] <=> H+ [cytosol] + Carnitine [cytosol]. L-carnitine outward transport (H+ antiport), encoded by HFBJIN_10905.
- H+ [extracellular space] + Carnitine [periplasm] <=> H+ [cytosol] + Carnitine [cytosol]. transport of l-carnitine [extraorganism-cytosol](secondary symport), encoded by HFBJIN_10905.
- H2O [cytosol] + ATP [cytosol] + BET [extracellular space] => Phosphate [cytosol] + H+ [cytosol] + ADP [cytosol] + BET [cytosol]. Glycine betaine transport via ABC system (EC 3.A.1.12.-), encoded by HFBJIN_14855 or HFBJIN_14860 or HFBJIN_20325.
- H2O [cytosol] + ATP [cytosol] + Vitamin B12 [extracellular space] => Phosphate [cytosol] + H+ [cytosol] + ADP [cytosol] + Vitamin B12 [cytosol]. Vitamin ABC transport, encoded by HFBJIN_18985.
- H2O [cytosol] + ATP [cytosol] + crotonobetaine [extracellular space] => Phosphate [cytosol] + H+ [cytosol] + ADP [cytosol] + crotonobetaine [cytosol]. Crotono-betaine ABC transport, encoded by HFBJIN_10905.
- crotonobetaine [extracellular space] + H+ [extracellular space] <=> H+ [cytosol] + crotonobetaine [cytosol]. cronobetaine outward transport (H+ antiport), encoded by HFBJIN_10905.
- H+ [extracellular space] + Uracil [extracellular space] <=> H+ [cytosol] + Uracil [cytosol]. Uracil permease (EC 2.A.40.-.-), encoded by HFBJIN_08845.
- H+ [extracellular space] + Uracil [periplasm] <=> H+ [cytosol] + Uracil [cytosol]. transport of uracil [extraorganism-cytosol](secondary symport), encoded by HFBJIN_08845.
- H+ [extracellular space] + Cytidine [extracellular space] <=> H+ [cytosol] + Cytidine [cytosol]. Transport of cytidine, extracellular, encoded by HFBJIN_21065.
- Cytidine [extracellular space] + Na+ [extracellular space] <=> Cytidine [cytosol] + Na+ [cytosol]. cytidine transport in via sodium symport, encoded by HFBJIN_21065.
- H+ [extracellular space] + Uridine [extracellular space] <=> H+ [cytosol] + Uridine [cytosol]. Uridine permease, encoded by HFBJIN_05330.
- Uridine [extracellular space] + Na+ [extracellular space] <=> Uridine [cytosol] + Na+ [cytosol]. uridine transport in via sodium symport, encoded by HFBJIN_05330.
- H+ [extracellular space] + Uridine [periplasm] <=> H+ [cytosol] + Uridine [cytosol]. transport of uridine [extraorganism-cytosol](secondary symport), encoded by HFBJIN_05330.
- H+ [extracellular space] + XAN [extracellular space] <=> H+ [cytosol] + XAN [cytosol]. Xanthine ion-coupled transport (EC 2.A.40.-.-), encoded by HFBJIN_10305 or HFBJIN_20675.
- H+ [extracellular space] + XAN [periplasm] <=> H+ [cytosol] + XAN [cytosol]. transport of xanthine [extraorganism-cytosol](secondary symport), encoded by HFBJIN_10305 or HFBJIN_20675.
- H+ [extracellular space] + Guanosine [extracellular space] <=> H+ [cytosol] + Guanosine [cytosol]. Guanosine ion-coupled transport, encoded by HFBJIN_10275.
- H+ [extracellular space] + Guanosine [periplasm] <=> H+ [cytosol] + Guanosine [cytosol]. transport of guanosine [extraorganism-cytosol](secondary symport), encoded by HFBJIN_10275.
- L-Malate [extracellular space] + 2 Na+ [extracellular space] <=> L-Malate [cytosol] + 2 Na+ [cytosol]. Na+/malate symporter, encoded by HFBJIN_08260 or HFBJIN_09935 or HFBJIN_16735.
- 2 H+ [extracellular space] + L-Malate [extracellular space] <=> 2 H+ [cytosol] + L-Malate [cytosol]. Maltose permease MAL31 (EC 2.A.56.-.-), encoded by HFBJIN_08260 or HFBJIN_09935 or HFBJIN_16735.
- H+ [extracellular space] + L-Malate [periplasm] <=> H+ [cytosol] + L-Malate [cytosol]. transport of malate [extraorganism-cytosol](secondary symport) TDT family, encoded by HFBJIN_08260 or HFBJIN_09935 or HFBJIN_16735.
- Phosphate [extracellular space] + 2 Na+ [extracellular space] <=> Phosphate [cytosol] + 2 Na+ [cytosol]. phosphate Na+ symporter, encoded by HFBJIN_09180 or HFBJIN_23020.
- 3 H+ [extracellular space] + Citrate [extracellular space] <=> 3 H+ [cytosol] + Citrate [cytosol]. Transport of citrate, extracellular (EC 2.A.1.6.-), encoded by HFBJIN_00285 or HFBJIN_12560 or HFBJIN_18110.
- H+ [extracellular space] + Citrate [periplasm] <=> H+ [cytosol] + Citrate [cytosol]. transport of citrate [extraorganism-cytosol](secondary symport), encoded by HFBJIN_00285 or HFBJIN_12560 or HFBJIN_18110.
- Na+ [extracellular space] + L-Alanine [extracellular space] <=> L-Alanine [cytosol] + Na+ [cytosol]. Alanine-Sodium symporter, encoded by HFBJIN_04400 or HFBJIN_14950 or HFBJIN_20285 or HFBJIN_20595 or HFBJIN_22260.
- H+ [extracellular space] + L-Alanine [extracellular space] <=> H+ [cytosol] + L-Alanine [cytosol]. L-alanine transport in via proton symport, encoded by HFBJIN_04400 or HFBJIN_14950 or HFBJIN_20285 or HFBJIN_20595 or HFBJIN_22260.
- H2O [cytosol] + ATP [cytosol] + BIOT [extracellular space] => Phosphate [cytosol] + H+ [cytosol] + ADP [cytosol] + BIOT [cytosol]. Biotin ABC transporter, encoded by HFBJIN_01080 or HFBJIN_01085.
- H+ [extracellular space] + BIOT [extracellular space] <=> H+ [cytosol] + BIOT [cytosol]. Biotin uptake, encoded by HFBJIN_23020.
- Riboflavin [extracellular space] <=> Riboflavin [cytosol]. Riboflavin permease, encoded by HFBJIN_11215.
- Phosphoenolpyruvate [cytosol] + D-Glucose [extracellular space] => Pyruvate [cytosol] + D-glucose-6-phosphate [cytosol]. D-glucose transport via PEP:Pyr PTS, encoded by HFBJIN_03980 or HFBJIN_03990 or HFBJIN_04165 or HFBJIN_15000 or HFBJIN_18080 or HFBJIN_23890.
- H+ [extracellular space] + L-Phenylalanine [extracellular space] <=> H+ [cytosol] + L-Phenylalanine [cytosol]. PHEt6 (EC 2.A.3.1.-), encoded by HFBJIN_04400 or HFBJIN_14950.
- H+ [extracellular space] + L-Serine [extracellular space] <=> H+ [cytosol] + L-Serine [cytosol]. SERt2 (EC 2.A.42.-.-), encoded by HFBJIN_04400 or HFBJIN_14950 or HFBJIN_20285 or HFBJIN_20595.
- Na+ [extracellular space] + L-Serine [extracellular space] <=> L-Serine [cytosol] + Na+ [cytosol]. L-serine via sodium symport (periplasm), encoded by HFBJIN_04400 or HFBJIN_14950 or HFBJIN_20285 or HFBJIN_20595.
- H+ [extracellular space] + PAN [extracellular space] <=> H+ [cytosol] + PAN [cytosol]. Pantothenate reversible transport via proton symport, encoded by HFBJIN_23020.
- Na+ [extracellular space] + PAN [extracellular space] <=> PAN [cytosol] + Na+ [cytosol]. Pantothenate sodium symporter (periplasm), encoded by HFBJIN_23020.
- Phosphate [extracellular space] + 2 H+ [extracellular space] <=> Phosphate [cytosol] + 2 H+ [cytosol]. Inorganic phosphate transporter (EC 2.A.20.-.-), encoded by HFBJIN_09180 or HFBJIN_23020.
- NH3 [extracellular space] <=> NH3 [cytosol]. Ammonia transport via diffusion, encoded by HFBJIN_25985.
- H+ [extracellular space] + Glycolate [extracellular space] <=> H+ [cytosol] + Glycolate [cytosol]. glycolate transport via proton symport, reversible, encoded by HFBJIN_14930.
- Na+ [extracellular space] + Glycolate [extracellular space] <=> Glycolate [cytosol] + Na+ [cytosol]. glycolate transport via sodium symport (periplasm), encoded by HFBJIN_14930.
- H+ [extracellular space] + Glycolate [periplasm] <=> H+ [cytosol] + Glycolate [cytosol]. transport of glycolate [extraorganism-cytosol](secondary symport), encoded by HFBJIN_14930.
- Phosphoenolpyruvate [cytosol] + N-Acetyl-D-glucosamine [extracellular space] => Pyruvate [cytosol] + N-Acetyl-D-glucosamine 6-phosphate [cytosol]. N-Acetyl-D-glucosamine transport via PEP:Pyr PTS, encoded by HFBJIN_15000 or HFBJIN_18080.
- H+ [extracellular space] + Acetate [extracellular space] <=> H+ [cytosol] + Acetate [cytosol]. acetate reversible transport via proton symport (EC 2.A.1.13.-), encoded by HFBJIN_12920 or HFBJIN_16735.
- Na+ [extracellular space] + Acetate [extracellular space] <=> Acetate [cytosol] + Na+ [cytosol]. Na+/Acetate symport (periplasm), encoded by HFBJIN_12920 or HFBJIN_16735.
- H+ [extracellular space] + D-Alanine [extracellular space] <=> H+ [cytosol] + D-Alanine [cytosol]. D-alanine transport via proton symport (EC 2.A.3.1.-), encoded by HFBJIN_04400 or HFBJIN_14950 or HFBJIN_20285.
- Na+ [extracellular space] + D-Alanine [extracellular space] <=> D-Alanine [cytosol] + Na+ [cytosol]. D-Alanine-Sodium symporter, encoded by HFBJIN_04400 or HFBJIN_14950 or HFBJIN_20285.
- Arsenite [cytosol] <=> Arsenite [extracellular space]. arsenite transporter via uniport, encoded by HFBJIN_10975 or HFBJIN_10985 or HFBJIN_23105.
- Phosphoenolpyruvate [cytosol] + CELB [extracellular space] => Pyruvate [cytosol] + cellobiose 6-phoshate [cytosol]. cellobiose transport via PEP:Pyr PTS, encoded by HFBJIN_03920 or HFBJIN_05185 or HFBJIN_13740 or HFBJIN_23055 or HFBJIN_23525.
- Phosphoenolpyruvate [cytosol] + D-Fructose [extracellular space] => Pyruvate [cytosol] + D-fructose-1-phosphate [cytosol]. D-fructose transport via PEP:Pyr PTS, encoded by HFBJIN_01155 or HFBJIN_03880 or HFBJIN_03980 or HFBJIN_03990 or HFBJIN_09525 or HFBJIN_15000 or HFBJIN_18080.
- H+ [extracellular space] + GABA [extracellular space] <=> H+ [cytosol] + GABA [cytosol]. Proline-specific permease, encoded by HFBJIN_04400 or HFBJIN_20820 or HFBJIN_23015.
- H+ [extracellular space] + GABA [periplasm] <=> H+ [cytosol] + GABA [cytosol]. transport of 4-aminobutyrate [extraorganism-cytosol](secondary symport), encoded by HFBJIN_04400 or HFBJIN_20820 or HFBJIN_23015.
- H+ [extracellular space] + GLCN [extracellular space] <=> H+ [cytosol] + GLCN [cytosol]. D-gluconate transport via proton symport, reversible, encoded by HFBJIN_00705 or HFBJIN_03980 or HFBJIN_22820 or HFBJIN_23105.
- H+ [extracellular space] + D-Glucarate [extracellular space] <=> H+ [cytosol] + D-Glucarate [cytosol]. D-glucarate transport via proton symport, reversible (EC 2.A.3.1.-), encoded by HFBJIN_23020.
- D-Glucose [extracellular space] + H+ [extracellular space] => H+ [cytosol] + D-Glucose [cytosol]. D-glucose transport in via proton symport, encoded by HFBJIN_00705 or HFBJIN_07485 or HFBJIN_23105.
- H+ [extracellular space] + Glucuronate [extracellular space] <=> H+ [cytosol] + Glucuronate [cytosol]. D-glucuronate transport via proton symport, reversible (EC 2.A.1.14.-), encoded by HFBJIN_23020.
- H+ [extracellular space] + Glycine [extracellular space] <=> H+ [cytosol] + Glycine [cytosol]. glycine transport in/out via proton symport (EC 2.A.3.1.-), encoded by HFBJIN_00705 or HFBJIN_04400 or HFBJIN_14950 or HFBJIN_20285 or HFBJIN_20595.
- Na+ [extracellular space] + Glycine [extracellular space] <=> Glycine [cytosol] + Na+ [cytosol]. glycine transport in via sodium symport (periplasm), encoded by HFBJIN_00705 or HFBJIN_04400 or HFBJIN_14950 or HFBJIN_20285 or HFBJIN_20595.
- H+ [extracellular space] + L-Inositol [extracellular space] <=> H+ [cytosol] + L-Inositol [cytosol]. Myo-inositol transporter 1, encoded by HFBJIN_00705 or HFBJIN_07485 or HFBJIN_23105.
- Na+ [extracellular space] + L-Inositol [extracellular space] <=> L-Inositol [cytosol] + Na+ [cytosol]. Na+/myo-inositol symporter (periplasm), encoded by HFBJIN_00705 or HFBJIN_07485 or HFBJIN_23105.
- H+ [cytosol] + K+ [extracellular space] <=> H+ [extracellular space] + K+ [cytosol]. potassium irreversible transport via proton symporter (EC 2.A.37.-.-), encoded by HFBJIN_10540 or HFBJIN_14105 or HFBJIN_14770 or HFBJIN_15755 or HFBJIN_15760 or HFBJIN_16735 or HFBJIN_20830 or HFBJIN_23020.
- Phosphoenolpyruvate [cytosol] + Maltose [extracellular space] => Pyruvate [cytosol] + maltose-6-phosphate [cytosol]. maltose transport via PEP:Pyr PTS, encoded by HFBJIN_04165 or HFBJIN_23890 or HFBJIN_25520.
- Phosphoenolpyruvate [cytosol] + D-Mannose [extracellular space] => Pyruvate [cytosol] + D-mannose-6-phosphate [cytosol]. D-mannose transport via PEP:Pyr PTS, encoded by HFBJIN_03880 or HFBJIN_03980 or HFBJIN_03990 or HFBJIN_05220 or HFBJIN_15000 or HFBJIN_18080 or HFBJIN_19790.
- H+ [extracellular space] + D-Mannose [extracellular space] <=> H+ [cytosol] + D-Mannose [cytosol]. D-mannose transport in via proton symport, encoded by HFBJIN_00705.
- Phosphoenolpyruvate [cytosol] + D-Mannitol [extracellular space] => Pyruvate [cytosol] + D-mannitol-1-phosphate [cytosol]. mannitol transport via PEP:Pyr PTS, encoded by HFBJIN_01370 or HFBJIN_09525.
- 2 H+ [cytosol] + Mn2+ [extracellular space] <=> Mn2+ [cytosol] + 2 H+ [extracellular space]. manganese transport in via proton antiport (EC 2.A.55.-.-), encoded by HFBJIN_04400 or HFBJIN_09795 or HFBJIN_15140 or HFBJIN_15365 or HFBJIN_20690.
- H2O [cytosol] + ATP [cytosol] + Na+ [cytosol] => Phosphate [cytosol] + H+ [cytosol] + ADP [cytosol] + Na+ [extracellular space]. Na(+)-transporting ATPase (EC 3.6.3.7, 7.2.2.1, 7.2.2.3), encoded by HFBJIN_01645 or HFBJIN_02365 or HFBJIN_02375 or HFBJIN_05620 or HFBJIN_08215 or HFBJIN_21330 or HFBJIN_21835 or HFBJIN_25400 or HFBJIN_26090.
- H+ [extracellular space] + Propionate [extracellular space] <=> H+ [cytosol] + Propionate [cytosol]. propionate transp or t in via proton symp or t (EC 2.A.20.-.-), encoded by HFBJIN_17390 or HFBJIN_22820.
- Na+ [extracellular space] + Propionate [extracellular space] <=> Propionate [cytosol] + Na+ [cytosol]. Na+/Propionate symporter (periplasm), encoded by HFBJIN_17390 or HFBJIN_22820.
- H2O [cytosol] + ATP [cytosol] + PPi [extracellular space] => PPi [cytosol] + Phosphate [cytosol] + H+ [cytosol] + ADP [cytosol]. diphosphate transport in via ABC system, encoded by HFBJIN_26090.
- H+ [extracellular space] + Riboflavin [extracellular space] => H+ [cytosol] + Riboflavin [cytosol]. riboflavin transport in via proton symport, encoded by HFBJIN_11215.
- H+ [extracellular space] + L-Rhamnose [extracellular space] <=> H+ [cytosol] + L-Rhamnose [cytosol]. L-rhamnose transport via proton symport, encoded by HFBJIN_25240.
- Phosphoenolpyruvate [cytosol] + Salicin [extracellular space] => Pyruvate [cytosol] + Salicin-6P [cytosol]. salicin transport via PEP:Pyr PTS, encoded by HFBJIN_03880 or HFBJIN_03920.
- H+ [extracellular space] + Sorbitol [extracellular space] <=> H+ [cytosol] + Sorbitol [cytosol]. D-sorbitol transport in via proton symport, encoded by HFBJIN_00705.
- H+ [extracellular space] + D-Serine [extracellular space] <=> H+ [cytosol] + D-Serine [cytosol]. D-serine transport via proton symport (EC 2.A.3.1.-), encoded by HFBJIN_04400 or HFBJIN_14950 or HFBJIN_20285.
- Phosphoenolpyruvate [cytosol] + Sucrose [extracellular space] => Pyruvate [cytosol] + 6-Phosphosucrose [cytosol]. sucrose transport via PEP:Pyr PTS, encoded by HFBJIN_03880 or HFBJIN_22415 or HFBJIN_25585.
- H+ [extracellular space] + L-Tryptophan [extracellular space] <=> H+ [cytosol] + L-Tryptophan [cytosol]. L-tryptophan transport in via proton symport (EC 2.A.3.1.-), encoded by HFBJIN_04400 or HFBJIN_14950.
- H+ [extracellular space] + D-Galacturonate [extracellular space] <=> H+ [cytosol] + D-Galacturonate [cytosol]. D-galacturonate transport via proton symport, reversible (EC 2.A.1.14.-), encoded by HFBJIN_00705 or HFBJIN_23020.
- H+ [extracellular space] + Xanthosine [extracellular space] <=> H+ [cytosol] + Xanthosine [cytosol]. Xanthosine transport via proton symport, encoded by HFBJIN_21065.
- H+ [extracellular space] + 2-keto-3-deoxygluconate [extracellular space] <=> H+ [cytosol] + 2-keto-3-deoxygluconate [cytosol]. 2-dehydro-3-deoxy-D-gluconate transport via proton symport, reversible, encoded by HFBJIN_20490.
- H+ [extracellular space] + Butyrate [extracellular space] <=> H+ [cytosol] + Butyrate [cytosol]. Butyrate transport via proton symport, reversible, encoded by HFBJIN_17390 or HFBJIN_19560 or HFBJIN_22820.
- H+ [extracellular space] + Ribitol [extracellular space] <=> H+ [cytosol] + Ribitol [cytosol]. Adonitol transport in via proton symport, encoded by HFBJIN_18080.
- H+ [extracellular space] + L-Fucose [extracellular space] <=> H+ [cytosol] + L-Fucose [cytosol]. L-fucose transport via proton symport, encoded by HFBJIN_22675.
- H2O [cytosol] + ATP [cytosol] + L-Alanine [extracellular space] => Phosphate [cytosol] + H+ [cytosol] + ADP [cytosol] + L-Alanine [cytosol]. L-alanine transport via ABC system (periplasm) (EC 3.6.3.22), encoded by HFBJIN_12465 or HFBJIN_14290 or HFBJIN_14860 or HFBJIN_24360 or HFBJIN_25235 or HFBJIN_25240 or HFBJIN_26060 or HFBJIN_26070.
- H2O [cytosol] + ATP [cytosol] + Arsenite [cytosol] => Phosphate [cytosol] + H+ [cytosol] + ADP [cytosol] + Arsenite [extracellular space]. arsenite efflux via ATP hydrolysis (periplasm) (EC 3.6.3.16, 7.3.2.h), no gene assigned.
- H+ [cytosol] + 2 Cl- [extracellular space] <=> H+ [extracellular space] + 2 Cl- [cytosol]. Chloride/proton antiport, encoded by HFBJIN_00285 or HFBJIN_02550 or HFBJIN_02945 or HFBJIN_05330 or HFBJIN_09935 or HFBJIN_12560 or HFBJIN_12920 or HFBJIN_14345 or HFBJIN_14880 or HFBJIN_15150 or HFBJIN_20830 or HFBJIN_23020.
- H+ [extracellular space] + Deoxyguanosine [extracellular space] <=> H+ [cytosol] + Deoxyguanosine [cytosol]. deoxyguanosine transport in via proton symport (periplasm), encoded by HFBJIN_21065.
- H+ [extracellular space] + D-Lactate [extracellular space] <=> H+ [cytosol] + D-Lactate [cytosol]. D-lactate transport via proton symport (periplasm), encoded by HFBJIN_14930 or HFBJIN_22940.
- H+ [extracellular space] + D-Lactate [periplasm] <=> H+ [cytosol] + D-Lactate [cytosol]. transport of d-lactate [extraorganism-cytosol](secondary symport), encoded by HFBJIN_14930 or HFBJIN_22940.
- H+ [extracellular space] + Deoxyuridine [extracellular space] <=> H+ [cytosol] + Deoxyuridine [cytosol]. deoxyuridine transport in via proton symport (periplasm), encoded by HFBJIN_05330.
- H+ [extracellular space] + Deoxyuridine [periplasm] <=> H+ [cytosol] + Deoxyuridine [cytosol]. transport of deoxyuridine [extraorganism-cytosol](secondary symport), encoded by HFBJIN_05330.
- Phosphoenolpyruvate [cytosol] + D-Fructose [extracellular space] => Pyruvate [cytosol] + D-fructose-6-phosphate [cytosol]. Fructose transport via PEP:Pyr PTS (f6p generating) (periplasm), encoded by HFBJIN_01155 or HFBJIN_03880 or HFBJIN_03980 or HFBJIN_03990 or HFBJIN_09525 or HFBJIN_15000 or HFBJIN_18080.
- H+ [extracellular space] + D-Galactonate [extracellular space] <=> H+ [cytosol] + D-Galactonate [cytosol]. D-galactonate transport via proton symport (periplasm), encoded by HFBJIN_23020.
- H2O [cytosol] + ATP [cytosol] + Hg2+ [cytosol] => Phosphate [cytosol] + H+ [cytosol] + ADP [cytosol] + Hg2+ [extracellular space]. Mercury (Hg+2) ABC transporter (periplasm), encoded by HFBJIN_07820 or HFBJIN_24465.
- H+ [extracellular space] + Hg2+ [cytosol] <=> H+ [cytosol] + Hg2+ [extracellular space]. mercury (Hg+2) transport out via proton antiport (periplasm), encoded by HFBJIN_15365.
- H2O [cytosol] + ATP [cytosol] + K+ [extracellular space] => Phosphate [cytosol] + H+ [cytosol] + ADP [cytosol] + K+ [cytosol]. K(+)-importing ATPase (EC 3.6.3.10, 3.6.3.12, 7.2.2.d), encoded by HFBJIN_01645 or HFBJIN_05620 or HFBJIN_07880 or HFBJIN_15765 or HFBJIN_21835.
- H2O [cytosol] + ATP [cytosol] + Maltotetraose [extracellular space] => Phosphate [cytosol] + H+ [cytosol] + ADP [cytosol] + Maltotetraose [cytosol]. maltotetraose transport via ABC system (periplasm) (EC 3.6.3.18, 7.5.2.1), encoded by HFBJIN_05020.
- 2 H+ [cytosol] + Mg [extracellular space] <=> 2 H+ [extracellular space] + Mg [cytosol]. magnesium (Mg+2) transport in/out via proton antiport (periplasm), encoded by HFBJIN_09795 or HFBJIN_15140.
- H2O [cytosol] + ATP [cytosol] + Mg [extracellular space] => Phosphate [cytosol] + H+ [cytosol] + ADP [cytosol] + Mg [cytosol]. Mg2+-importing ATPase (EC 3.6.3.2, 7.2.2.m), encoded by HFBJIN_01645 or HFBJIN_05620 or HFBJIN_15765 or HFBJIN_21835.
- Phosphoenolpyruvate [cytosol] + Sorbitol [extracellular space] => Pyruvate [cytosol] + Sorbitol 6-phosphate [cytosol]. D-sorbitol transport via PEP:Pyr PTS (periplasm), encoded by HFBJIN_01800.
- TRHL [extracellular space] + H+ [extracellular space] <=> H+ [cytosol] + TRHL [cytosol]. trehalose transport in via proton symporter, encoded by HFBJIN_00705 or HFBJIN_16140.
- H+ [extracellular space] + Sucrose [extracellular space] <=> H+ [cytosol] + Sucrose [cytosol]. sucrose transport in via proton symport, encoded by HFBJIN_00705.
- Maltose [extracellular space] + H+ [extracellular space] <=> H+ [cytosol] + Maltose [cytosol]. maltose transport in via proton symport, encoded by HFBJIN_00705 or HFBJIN_05020 or HFBJIN_14970 or HFBJIN_25290.
- H+ [extracellular space] + D-Fructose [extracellular space] <=> H+ [cytosol] + D-Fructose [cytosol]. D-fructose transport in via proton symport, encoded by HFBJIN_00705 or HFBJIN_23105.
- H+ [extracellular space] + S-Adenosyl-L-methionine [extracellular space] <=> H+ [cytosol] + S-Adenosyl-L-methionine [cytosol]. S-adenosylmethionine permease SAM3, encoded by HFBJIN_04400.
- H2O [cytosol] + ATP [cytosol] + Pb [cytosol] => Phosphate [cytosol] + H+ [cytosol] + ADP [cytosol] + Pb [extracellular space]. Lead (Pb+2) ABC transporter, encoded by HFBJIN_07820 or HFBJIN_15900 or HFBJIN_24465.
- H2O [cytosol] + ATP [cytosol] + K+ [extracellular space] => Phosphate [cytosol] + ADP [cytosol] + H+ [extracellular space] + K+ [cytosol]. H+/K+ gastric/non-gastric P-ATPase and ABC ATPase, encoded by HFBJIN_01645 or HFBJIN_05620 or HFBJIN_07880 or HFBJIN_15765 or HFBJIN_21835.
- H2O [cytosol] + ATP [cytosol] + Na+ [cytosol] + K+ [extracellular space] => Phosphate [cytosol] + H+ [cytosol] + ADP [cytosol] + Na+ [extracellular space] + K+ [cytosol]. Na+/K+-exchanging ATPase, encoded by HFBJIN_01645 or HFBJIN_05620 or HFBJIN_07880 or HFBJIN_15765 or HFBJIN_21835.
- Na+ [extracellular space] + K+ [cytosol] <=> Na+ [cytosol] + K+ [extracellular space]. potassium sodium antiporter, encoded by HFBJIN_10540 or HFBJIN_14105 or HFBJIN_14770 or HFBJIN_15755 or HFBJIN_15760 or HFBJIN_16735 or HFBJIN_20830 or HFBJIN_23020.
- H2O [cytosol] + ATP [cytosol] + D-Arabinose [extracellular space] => Phosphate [cytosol] + H+ [cytosol] + ADP [cytosol] + D-Arabinose [cytosol]. L-arabinose transport via ABC system, encoded by HFBJIN_05020 or HFBJIN_12400 or HFBJIN_14145 or HFBJIN_21065 or HFBJIN_22675 or HFBJIN_22735.